purine deoxyribonucleosides salvage in Lactobacillus gasseri ATCC 33323 = JCM 1131
Subsystem of Generated by homology with MetaCyc database (JunGeng/Microbiota-D3), a genome-scale metabolic model of Lactobacillus gasseri ATCC 33323 = JCM 1131. It holds 3 reactions and 4 genes.

reaction | equation | compartment | EC | gene rule | PMID
GMKALT-RXN: dGMP kinase;deoxyguanylate kinase | ATP + dGMP <=> ADP + dGDP | system | 2.7.4.13, 2.7.4.12 | gmk | -
DEOXYADENOSINE-KINASE-RXN: 2'-deoxyadenosine kinase;2'-deoxyadenosine kinase (ATP) | ATP + 2'-deoxyadenosine => ADP + dAMP + H+ | system | 2.7.1.74, 2.7.1.76, 2.7.1.145 | LGAS_RS09165 or LGAS_RS09160 | -
DEOXYADENYLATE-KINASE-RXN: dAMP kinase | ATP + dAMP => ADP + dADP | system | 2.7.4.13, 2.7.4.11 | LGAS_RS01530 | -